stellatic acid biosynthesis in Dorea formicigenerans ATCC 27755
Subsystem of Generated by homology with MetaCyc database (JunGeng/Microbiota-D3), a genome-scale metabolic model of Dorea formicigenerans ATCC 27755. It holds 3 reactions and 1 gene.

- dimethylallyl diphosphate + isopentenyl diphosphate → geranyl diphosphate + diphosphate in the system. geranyl pyrophosphate synthase;dimethylallyltransferase;geranylpyrophosphate synthase;geranyl diphosphate synthase;dimethylallyltranstransferase (EC 2.5.1.1), encoded by NQ560_RS08490. Rhea 22408; KEGG R01658.
- isopentenyl diphosphate + geranyl diphosphate → (2E,6E)-farnesyl diphosphate + diphosphate in the system. farnesyl diphosphate synthase;omega,E,E-farnesyl diphosphate synthase;farnesyl pyrophosphate synthase (EC 2.5.1.10), encoded by NQ560_RS08490. Rhea 19361; KEGG R02003.
- isopentenyl diphosphate + (2E,6E)-farnesyl diphosphate → geranylgeranyl diphosphate + diphosphate in the system. geranylgeranyl pyrophosphate synthase;geranylgeranyl diohosphate synthase;geranylgeranyl diphosphate synthase;omega,E,E,E-geranyl-geranyl diphosphate synthase;farnesyltranstransferase;fusicoccadiene synthase (EC 2.5.1.29), encoded by NQ560_RS08490. Rhea 17654; KEGG R02061.